genome-scale metabolic model for Pseudomonas aeruginosa PAO1 (medeirosfilho1/Integration-paeruginosa): Fatty acid degradation (part 17 of 17)
Organism: Pseudomonas aeruginosa PAO1
87 reactions and 54 genes.

(continued) (PA1737 and PA2815 and PA3426 and PA3454) or (PA1737 and PA2815 and PA3454) and PA4330 or (PA1737 and PA2815 and PA3454) and PA5188 or (PA1737 and PA2841 and PA2940 and PA4435) or (PA1737 and PA2841 and PA2940 and PA4994) or (PA1737 and PA2841 and foaB [PA3013] and PA4435) or (PA1737 and PA2841 and foaB [PA3013] and PA4994) or (PA1737 and PA2841 and PA3454 and PA4435) or (PA1737 and PA2841 and PA3454 and PA4994) or PA1737 and (PA2940 and faoA [PA3014] and PA4435) or PA1737 and (PA2940 and faoA [PA3014] and PA4994) or (PA1737 and PA2940 and PA3426 and PA4435) or (PA1737 and PA2940 and PA3426 and PA4994) or (PA1737 and PA2940 and PA4330 and PA4435) or (PA1737 and PA2940 and PA4330 and PA4994) or (PA1737 and PA2940 and PA4435) and PA5188 or (PA1737 and PA2940 and PA4994) and PA5188 or PA1737 and (foaB [PA3013] and faoA [PA3014] and PA4435) or PA1737 and (foaB [PA3013] and faoA [PA3014] and PA4994) or (PA1737 and foaB [PA3013] and PA3426 and PA4435) or (PA1737 and foaB [PA3013] and PA3426 and PA4994) or (PA1737 and foaB [PA3013] and PA4330 and PA4435) or (PA1737 and foaB [PA3013] and PA4330 and PA4994) or (PA1737 and foaB [PA3013] and PA4435) and PA5188 or (PA1737 and foaB [PA3013] and PA4994) and PA5188 or PA1737 and (faoA [PA3014] and PA3454 and PA4435) or PA1737 and (faoA [PA3014] and PA3454 and PA4994) or (PA1737 and PA3426 and PA3454 and PA4435) or (PA1737 and PA3426 and PA3454 and PA4994) or (PA1737 and PA3454 and PA4330 and PA4435) or (PA1737 and PA3454 and PA4330 and PA4994) or (PA1737 and PA3454 and PA4435) and PA5188 or (PA1737 and PA3454 and PA4994) and PA5188 or PA1748 and (PA2550 and PA2940 and faoA [PA3014]) or (PA1748 and PA2550 and PA2940 and PA5188) or PA1748 and (PA2550 and foaB [PA3013] and faoA [PA3014]) or (PA1748 and PA2550 and foaB [PA3013] and PA5188) or PA1748 and (PA2550 and faoA [PA3014] and PA3454) or (PA1748 and PA2550 and PA3454 and PA5188) or PA1748 and (PA2815 and PA2940 and faoA [PA3014]) or (PA1748 and PA2815 and PA2940 and PA5188) or PA1748 and (PA2815 and foaB [PA3013] and faoA [PA3014]) or (PA1748 and PA2815 and foaB [PA3013] and PA5188) or PA1748 and (PA2815 and faoA [PA3014] and PA3454) or (PA1748 and PA2815 and PA3454 and PA5188) or PA1748 and (PA2940 and faoA [PA3014] and PA4435) or PA1748 and (PA2940 and faoA [PA3014] and PA4994) or (PA1748 and PA2940 and PA4435 and PA5188) or (PA1748 and PA2940 and PA4994 and PA5188) or PA1748 and (foaB [PA3013] and faoA [PA3014] and PA4435) or PA1748 and (foaB [PA3013] and faoA [PA3014] and PA4994) or (PA1748 and foaB [PA3013] and PA4435 and PA5188) or (PA1748 and foaB [PA3013] and PA4994 and PA5188) or PA1748 and (faoA [PA3014] and PA3454 and PA4435) or PA1748 and (faoA [PA3014] and PA3454 and PA4994) or (PA1748 and PA3454 and PA4435 and PA5188) or (PA1748 and PA3454 and PA4994 and PA5188) or PA1821 and (PA2550 and PA2940 and faoA [PA3014]) or (PA1821 and PA2550 and PA2940 and PA5188) or PA1821 and (PA2550 and foaB [PA3013] and faoA [PA3014]) or (PA1821 and PA2550 and foaB [PA3013] and PA5188) or PA1821 and (PA2550 and faoA [PA3014] and PA3454) or (PA1821 and PA2550 and PA3454 and PA5188) or PA1821 and (PA2815 and PA2940 and faoA [PA3014]) or (PA1821 and PA2815 and PA2940 and PA5188) or PA1821 and (PA2815 and foaB [PA3013] and faoA [PA3014]) or (PA1821 and PA2815 and foaB [PA3013] and PA5188) or PA1821 and (PA2815 and faoA [PA3014] and PA3454) or (PA1821 and PA2815 and PA3454 and PA5188) or PA1821 and (PA2940 and faoA [PA3014] and PA4435) or PA1821 and (PA2940 and faoA [PA3014] and PA4994) or (PA1821 and PA2940 and PA4435 and PA5188) or (PA1821 and PA2940 and PA4994 and PA5188) or PA1821 and (foaB [PA3013] and faoA [PA3014] and PA4435) or PA1821 and (foaB [PA3013] and faoA [PA3014] and PA4994) or (PA1821 and foaB [PA3013] and PA4435 and PA5188) or (PA1821 and foaB [PA3013] and PA4994 and PA5188) or PA1821 and (faoA [PA3014] and PA3454 and PA4435) or PA1821 and (faoA [PA3014] and PA3454 and PA4994) or (PA1821 and PA3454 and PA4435 and PA5188) or (PA1821 and PA3454 and PA4994 and PA5188) or (PA2550 and PA2767 and PA2940 and faoA [PA3014]) or (PA2550 and PA2767 and PA2940 and PA5188) or (PA2550 and PA2767 and foaB [PA3013] and faoA [PA3014]) or (PA2550 and PA2767 and foaB [PA3013] and PA5188) or (PA2550 and PA2767 and faoA [PA3014] and PA3454) or (PA2550 and PA2767 and PA3454 and PA5188) or (PA2550 and PA2841 and PA2940 and faoA [PA3014]) or (PA2550 and PA2841 and PA2940 and PA5188) or (PA2550 and PA2841 and foaB [PA3013] and faoA [PA3014]) or (PA2550 and PA2841 and foaB [PA3013] and PA5188) or (PA2550 and PA2841 and faoA [PA3014] and PA3454) or (PA2550 and PA2841 and PA3454 and PA5188) or (PA2550 and PA2940 and faoA [PA3014]) and PA3426 or (PA2550 and PA2940 and faoA [PA3014]) and PA4330 or (PA2550 and PA2940 and faoA [PA3014]) and PA5188 or (PA2550 and PA2940 and PA3426 and PA5188) or (PA2550 and PA2940 and PA4330 and PA5188) or (PA2550 and foaB [PA3013] and faoA [PA3014]) and PA3426 or (PA2550 and foaB [PA3013] and faoA [PA3014]) and PA4330 or (PA2550 and foaB [PA3013] and faoA [PA3014]) and PA5188 or (PA2550 and foaB [PA3013] and PA3426 and PA5188) or (PA2550 and foaB [PA3013] and PA4330 and PA5188) or (PA2550 and faoA [PA3014] and PA3426 and PA3454) or (PA2550 and faoA [PA3014] and PA3454) and PA4330 or (PA2550 and faoA [PA3014] and PA3454) and PA5188 or (PA2550 and PA3426 and PA3454 and PA5188) or (PA2550 and PA3454 and PA4330 and PA5188) or PA2767 and (PA2815 and PA2940 and faoA [PA3014]) or (PA2767 and PA2815 and PA2940 and PA5188) or PA2767 and (PA2815 and foaB [PA3013] and faoA [PA3014]) or (PA2767 and PA2815 and foaB [PA3013] and PA5188) or PA2767 and (PA2815 and faoA [PA3014] and PA3454) or (PA2767 and PA2815 and PA3454 and PA5188) or PA2767 and (PA2940 and faoA [PA3014] and PA4435) or PA2767 and (PA2940 and faoA [PA3014] and PA4994) or (PA2767 and PA2940 and PA4435 and PA5188) or (PA2767 and PA2940 and PA4994 and PA5188) or PA2767 and (foaB [PA3013] and faoA [PA3014] and PA4435) or PA2767 and (foaB [PA3013] and faoA [PA3014] and PA4994) or (PA2767 and foaB [PA3013] and PA4435 and PA5188) or (PA2767 and foaB [PA3013] and PA4994 and PA5188) or PA2767 and (faoA [PA3014] and PA3454 and PA4435) or PA2767 and (faoA [PA3014] and PA3454 and PA4994) or (PA2767 and PA3454 and PA4435 and PA5188) or (PA2767 and PA3454 and PA4994 and PA5188) or (PA2815 and PA2841 and PA2940 and faoA [PA3014]) or (PA2815 and PA2841 and PA2940 and PA5188) or (PA2815 and PA2841 and foaB [PA3013] and faoA [PA3014]) or (PA2815 and PA2841 and foaB [PA3013] and PA5188) or (PA2815 and PA2841 and faoA [PA3014] and PA3454) or (PA2815 and PA2841 and PA3454 and PA5188) or (PA2815 and PA2940 and faoA [PA3014]) and PA3426 or (PA2815 and PA2940 and faoA [PA3014]) and PA4330 or (PA2815 and PA2940 and faoA [PA3014]) and PA5188 or (PA2815 and PA2940 and PA3426 and PA5188) or (PA2815 and PA2940 and PA4330 and PA5188) or (PA2815 and foaB [PA3013] and faoA [PA3014]) and PA3426 or (PA2815 and foaB [PA3013] and faoA [PA3014]) and PA4330 or (PA2815 and foaB [PA3013] and faoA [PA3014]) and PA5188 or (PA2815 and foaB [PA3013] and PA3426 and PA5188) or (PA2815 and foaB [PA3013] and PA4330 and PA5188) or (PA2815 and faoA [PA3014] and PA3426 and PA3454) or (PA2815 and faoA [PA3014] and PA3454) and PA4330 or (PA2815 and faoA [PA3014] and PA3454) and PA5188 or (PA2815 and PA3426 and PA3454 and PA5188) or (PA2815 and PA3454 and PA4330 and PA5188) or PA2841 and (PA2940 and faoA [PA3014] and PA4435) or PA2841 and (PA2940 and faoA [PA3014] and PA4994) or (PA2841 and PA2940 and PA4435 and PA5188) or (PA2841 and PA2940 and PA4994 and PA5188) or PA2841 and (foaB [PA3013] and faoA [PA3014] and PA4435) or PA2841 and (foaB [PA3013] and faoA [PA3014] and PA4994) or (PA2841 and foaB [PA3013] and PA4435 and PA5188) or (PA2841 and foaB [PA3013] and PA4994 and PA5188) or PA2841 and (faoA [PA3014] and PA3454 and PA4435) or PA2841 and (faoA [PA3014] and PA3454 and PA4994) or (PA2841 and PA3454 and PA4435 and PA5188) or (PA2841 and PA3454 and PA4994 and PA5188) or (PA2940 and faoA [PA3014] and PA3426 and PA4435) or (PA2940 and faoA [PA3014] and PA3426 and PA4994) or (PA2940 and faoA [PA3014] and PA4330 and PA4435) or (PA2940 and faoA [PA3014] and PA4330 and PA4994) or (PA2940 and faoA [PA3014] and PA4435) and PA5188 or (PA2940 and faoA [PA3014] and PA4994) and PA5188 or (PA2940 and PA3426 and PA4435 and PA5188) or (PA2940 and PA3426 and PA4994 and PA5188) or (PA2940 and PA4330 and PA4435 and PA5188) or (PA2940 and PA4330 and PA4994 and PA5188) or (foaB [PA3013] and faoA [PA3014] and PA3426 and PA4435) or (foaB [PA3013] and faoA [PA3014] and PA3426 and PA4994) or (foaB [PA3013] and faoA [PA3014] and PA4330 and PA4435) or (foaB [PA3013] and faoA [PA3014] and PA4330 and PA4994) or (foaB [PA3013] and faoA [PA3014] and PA4435) and PA5188 or (foaB [PA3013] and faoA [PA3014] and PA4994) and PA5188 or (foaB [PA3013] and PA3426 and PA4435 and PA5188) or (foaB [PA3013] and PA3426 and PA4994 and PA5188) or (foaB [PA3013] and PA4330 and PA4435 and PA5188) or (foaB [PA3013] and PA4330 and PA4994 and PA5188) or (faoA [PA3014] and PA3426 and PA3454 and PA4435) or (faoA [PA3014] and PA3426 and PA3454 and PA4994) or (faoA [PA3014] and PA3454 and PA4330 and PA4435) or (faoA [PA3014] and PA3454 and PA4330 and PA4994) or (faoA [PA3014] and PA3454 and PA4435) and PA5188 or (faoA [PA3014] and PA3454 and PA4994) and PA5188 or (PA3426 and PA3454 and PA4435 and PA5188) or (PA3426 and PA3454 and PA4994 and PA5188) or (PA3454 and PA4330 and PA4435 and PA5188) or (PA3454 and PA4330 and PA4994 and PA5188)
   Note: PROTEIN_ASSOCIATION: (PA0879 or PA1187 or PA1535 or PA2550 or PA4435 or PA4994 or PA2815) and (PA0744 or PA0745 or PA1021 or PA1240 or PA1629 or PA1737 or PA1748 or PA1821 or PA2767 or PA2841 or FaoA or PA3426 or PA4330) and (PA1737 or FaoA or PA5188) and (PA2940 or FoaB or PA3454)
PROTEIN_CLASS: 2.3.1.16|1.1.1.35|4.2.1.17|1.3.8.7|1.3.99.-
SOURCE: Curation
DGR: null
DGR_ERROR: null
KEGG: null
METACYC: null
BIGG: null
IMO1056: null
KEGG_PATHWAY: null
METACYC_PATHWAY: null
MODELSEED_PATHWAY: null
REFERENCES: null

82. Butanoate:CoA ligase (AMP-forming), EC 6.2.1.2, 6.2.1.3
   ATP + CoA + H+ + Butyrate -> PPi + AMP + Butyryl-CoA  (cytosol)
   Genes: (PA1617) or (atuH [PA2893]) or (fadD1 [PA3299]) or (fadD2 [PA3300]) or (PA3860) or (PA3924)
   Note: PROTEIN_ASSOCIATION: FadD1 or FadD2 or PA1617 or AtuH or PA3860 or PA3924
PROTEIN_CLASS: 6.2.1.3
SOURCE: Curation
DGR: -21.55
DGR_ERROR: 1.23
KEGG: R01176
METACYC: RXN-7904.c.soyexp.BUTYRIC_ACID_BUTYRYL-COA
BIGG: null
IMO1056: null
KEGG_PATHWAY: Butanoate metabolism
METACYC_PATHWAY: null
MODELSEED_PATHWAY: null
REFERENCES: null

83. acyl coa transferase (c6:2(c2,c4))
   ATP + CoA + sorbate -> PPi + AMP + trans,trans-hex-2,4-enoyl-coa  (cytosol)
   Genes: (PA1617) or (atuH [PA2893]) or (fadD1 [PA3299]) or (fadD2 [PA3300]) or (PA3860) or (PA3924)
   Note: PROTEIN_ASSOCIATION: FadD1 or FadD2 or PA1617 or AtuH or PA3860 or PA3924
PROTEIN_CLASS: 6.2.1.3
SOURCE: Curation
DGR: null
DGR_ERROR: null
KEGG: null
METACYC: null
BIGG: null
IMO1056: null
KEGG_PATHWAY: null
METACYC_PATHWAY: null
MODELSEED_PATHWAY: null
REFERENCES: null

84. enoyl-coa hydratase (c6:1(c4))
   H2O + trans,trans-hex-2,4-enoyl-coa -> trans-3-hydroxyhex-4-enoyl-coa  (cytosol)
   Genes: (PA0744) or (PA0745) or (PA1021) or (PA1240) or (PA1629) or (PA1748) or (PA1821) or (PA2767) or (PA2841) or (faoA [PA3014]) or (PA3426) or (PA3591) or (PA4330) or (PA4980)
   Note: PROTEIN_ASSOCIATION: PA0744 or PA0745 or PA1021 or PA1240 or PA1629 or PA1748 or PA1821 or PA2767 or PA2841 or FaoA or PA3426 or PA3591 or PA4330 or PA4980
PROTEIN_CLASS: 4.2.1.17
SOURCE: Curation
DGR: null
DGR_ERROR: null
KEGG: null
METACYC: null
BIGG: null
IMO1056: null
KEGG_PATHWAY: null
METACYC_PATHWAY: null
MODELSEED_PATHWAY: null
REFERENCES: null

85. hydroxyacyl-coa dehydrogenase (c6:1(c4))
   NAD + trans-3-hydroxyhex-4-enoyl-coa -> NADH + trans-3-oxohex-4-enoyl-coa  (cytosol)
   Genes: (PA1737) or (faoA [PA3014]) or (PA5188)
   Note: PROTEIN_ASSOCIATION: PA1737 or FaoA or PA5188
PROTEIN_CLASS: 1.1.1.35
SOURCE: Curation
DGR: null
DGR_ERROR: null
KEGG: null
METACYC: null
BIGG: null
IMO1056: null
KEGG_PATHWAY: null
METACYC_PATHWAY: null
MODELSEED_PATHWAY: null
REFERENCES: null

86. Methylsuccinyl-CoA dehydrogenase
   FAD + (2S)-Methylsuccinyl-CoA -> FADH2 + Mesaconyl-CoA  (cytosol)
   Genes: PA1631
   Note: PROTEIN_ASSOCIATION: PA1631
PROTEIN_CLASS: 1.3.8.12
SOURCE: Curation
DGR: null
DGR_ERROR: null
KEGG: R09293
METACYC: RXN-8959
BIGG: null
IMO1056: null
KEGG_PATHWAY: null
METACYC_PATHWAY: PWY-5741
MODELSEED_PATHWAY: null
REFERENCES: null

87. rxn03440, EC 4.2.1.148
   L-erythro-3-Methylmalyl-CoA <-> H2O + Mesaconyl-CoA  (cytosol)
   Genes: (PA1088) or (PA3302) or (PA4015) or (PA4788)
   Note: PROTEIN_ASSOCIATION: PA4788 or PA1088 or PA3302 or PA4015
PROTEIN_CLASS: 4.2.1.148
SOURCE: Curation
DGR: 0.05
DGR_ERROR: 0.9
KEGG: R05076
METACYC: RXN-8960
BIGG: null
IMO1056: null
KEGG_PATHWAY: Glyoxylate and dicarboxylate metabolism
METACYC_PATHWAY: PWY-5744
MODELSEED_PATHWAY: null
REFERENCES: null